Lactobacillus kunkeei strain MP2 (Tjmoutinho/Lactobacillus): Fatty acid elongation
Organism: Apilactobacillus kunkeei
6 reactions and 1 gene.
The model file names no subsystems; reactions are grouped by the subsystem or pathway that their identifiers have in BiGG, VMH, KEGG or MetaCyc, so a group may be only a fragment of its pathway.

reaction | equation | compartment | EC | gene rule | PMID
rxn03248_c: Hexanoyl-CoA:acetyl-CoA C-acyltransferase | Acetyl-CoA + Hexanoyl-CoA <=> CoA + 3-Oxooctanoyl-CoA | cytosol | 2.3.1.16 | 148814_._16_._peg_._467 | -
rxn02680_c: Octanoyl-CoA:acetyl-CoA C-acyltransferase | Acetyl-CoA + Octanoyl-CoA <=> CoA + 3-Oxodecanoyl-CoA | cytosol | 2.3.1.16 | 148814_._16_._peg_._467 | -
rxn02804_c: myristoyl-CoA:acetylCoA C-myristoyltransferase | Acetyl-CoA + Myristoyl-CoA <=> CoA + 3-Oxopalmitoyl-CoA | cytosol | 2.3.1.155, 2.3.1.16 | 148814_._16_._peg_._467 | -
rxn03243_c: Decanoyl-CoA:acetyl-CoA C-acyltransferase | Acetyl-CoA + Decanoyl-CoA <=> CoA + 3-Oxododecanoyl-CoA | cytosol | 2.3.1.16 | 148814_._16_._peg_._467 | -
rxn00874_c: butanoyl-CoA:acetyl-CoA C-butanoyltransferase | Acetyl-CoA + Butyryl-CoA <=> CoA + 3-Oxohexanoyl-CoA | cytosol | 2.3.1.16, 2.3.1.9 | 148814_._16_._peg_._467 or 148814_._16_._peg_._467 | -
rxn06510_c: Lauroyl-CoA:acetyl-CoA C-acyltransferase | Acetyl-CoA + Lauroyl-CoA <=> CoA + 3-Oxotetradecanoyl-CoA | cytosol | 2.3.1.16 | 148814_._16_._peg_._467 | -